Arginine and proline metabolism in Achromobacter xylosoxidans
Subsystem of Achromobacter xylosoxidans GCA_036527295.1 (cristalzucsd/Achromobacter_xylosoxidans), a genome-scale metabolic model of Achromobacter xylosoxidans. It holds 35 reactions and 31 genes.
The model file names no subsystems; reactions are grouped by the subsystem or pathway that their identifiers have in BiGG, VMH, KEGG or MetaCyc, so a group may be only a fragment of its pathway.

1. Acetylornithine deacetylase (ACODA), EC 3.5.1.16, 3.5.1.14
   N2-Acetyl-L-ornithine + H2O => Acetate + Ornithine  (cytoplasm)
   Genes: G_MEE9937157__46__1 or G_MEE9937668__46__1
   Rhea 15941, 15942; KEGG R00669; MetaNetX MNXR95377

2. Ornithine carbamoyltransferase (OCBT), EC 2.1.3.3
   Carbamoyl phosphate + Ornithine <=> L-Citrulline + H+ + Phosphate  (cytoplasm)
   Genes: G_MEE9938867__46__1
   Rhea 19514, 19516; KEGG R01398; MetaNetX MNXR102137

3. Argininosuccinate synthase (ARGSS), EC 6.3.4.5
   L-Citrulline + L-Aspartate + ATP => H+ + N(omega)-(L-Arginino)succinate + Diphosphate + AMP  (cytoplasm)
   Genes: G_MEE9938859__46__1
   Rhea 10933, 10935; KEGG R01954; MetaNetX MNXR138060

4. Argininosuccinate lyase (ARGSL), EC 4.3.2.1
   N(omega)-(L-Arginino)succinate <=> L-Arginine + Fumarate  (cytoplasm)
   Genes: G_MEE9939345__46__1 or G_MEE9942179__46__1
   Rhea 24021, 24020; KEGG R01086; MetaNetX MNXR138059

5. Arginine decarboxylase (ARGDC), EC 4.1.1.19
   H+ + L-Arginine => Agmatine + CO2  (cytoplasm)
   Genes: G_MEE9942114__46__1
   Rhea 17641, 17642; KEGG R00566; MetaNetX MNXR95940

6. Agmatinase (AGMT), EC 3.5.3.11
   H2O + Agmatine => Urea + Putrescine  (cytoplasm)
   Genes: G_MEE9937312__46__1
   Rhea 13929, 13931; KEGG R01157; MetaNetX MNXR95554

7. Spermidine synthase (SPMS), EC 2.5.1.16
   S-Adenosylmethioninamine + Putrescine => H+ + 5-Methylthioadenosine + Spermidine  (cytoplasm)
   Genes: G_MEE9941391__46__1
   Rhea 12724, 12721; KEGG R01920; MetaNetX MNXR95860

8. Spermidine acetyltransferase (SPMDAT1), EC 2.3.1.57
   Acetyl-CoA + Spermidine => H+ + N1-Acetylspermidine + CoA  (cytoplasm)
   Genes: G_MEE9939334__46__1
   Rhea 28153, 28151; MetaNetX MNXR104491

9. Spermidine acetyltransferase (N8) (SPMDAT2), EC 2.6.1.29, 2.3.1.57
   Acetyl-CoA + Spermidine => H+ + N8-Acetylspermidine + CoA  (cytoplasm)
   Genes: G_MEE9939334__46__1
   Rhea 28272, 28273; MetaNetX MNXR104492

10. Glutathionylspermidine synthetase (GSPMDS), EC 6.3.1.8, 6.3.1.9
   Reduced glutathione + ATP + Spermidine => H+ + ADP + Phosphate + Glutathionylspermidine  (cytoplasm)
   Genes: G_MEE9937614__46__1
   Rhea 21272, 21273; KEGG R01917; MetaNetX MNXR100438

11. Glutathionylspermidine amidase (GSPMDA), EC 3.5.1.-, 3.5.1.78
   Glutathionylspermidine + H2O => Reduced glutathione + Spermidine  (cytoplasm)
   Genes: G_MEE9937614__46__1
   Rhea 17175, 17173; KEGG R01918; MetaNetX MNXR100437

12. Putrescine Transaminase (PTRCTA), EC 2.6.1.29, 2.6.1.82
   2-Oxoglutarate + Putrescine => 4-Aminobutanal + L-Glutamate  (cytoplasm)
   Genes: G_MEE9938868__46__1
   Rhea 23817, 23819; KEGG R01155; MetaNetX MNXR103337

13. Aminobutyraldehyde dehydrogenase (ABUTD), EC 1.2.1.19, 1.2.1.3, 1.2.1.-
   4-Aminobutanal + NAD+ + H2O => 2 H+ + 4-Aminobutanoate + NADH  (cytoplasm)
   Genes: G_MEE9938930__46__1
   Rhea 19108, 19105; KEGG R02549; MetaNetX MNXR95191

14. 4-aminobutyrate transaminase (ABTA), EC 2.6.1.19
   2-Oxoglutarate + 4-Aminobutanoate => L-Glutamate + Succinic semialdehyde  (cytoplasm)
   Genes: G_MEE9941116__46__1
   Rhea 23353, 23352; KEGG R01648; MetaNetX MNXR95186

15. Acetylornithine transaminase (ACOTA), EC 2.6.1.11
   2-Oxoglutarate + N2-Acetyl-L-ornithine <=> N-Acetyl-L-glutamate 5-semialdehyde + L-Glutamate  (cytoplasm)
   Genes: G_MEE9937116__46__1 or G_MEE9938868__46__1
   Rhea 18051, 18050; KEGG R02283; MetaNetX MNXR95388

16. N-acetyl-g-glutamyl-phosphate reductase (AGPR), EC 1.2.1.38
   N-Acetyl-L-glutamate 5-semialdehyde + Phosphate + NADP+ <=> H+ + NADPH + N-Acetyl-L-glutamyl 5-phosphate  (cytoplasm)
   Genes: G_MEE9937809__46__1 or G_MEE9939978__46__1 or G_MEE9939978__46__1
   Rhea 21590, 21591; KEGG R03443; MetaNetX MNXR95530

17. N-acetylglutamate synthase (ACGS), EC 2.3.1.1
   Acetyl-CoA + L-Glutamate => H+ + N-Acetyl-L-glutamate + CoA  (cytoplasm)
   Genes: G_MEE9938890__46__1 or G_MEE9938890__46__1
   Rhea 24295, 24292; KEGG R00259; MetaNetX MNXR95259

18. Acetylglutamate kinase (ACGK), EC 2.7.2.8
   ATP + N-Acetyl-L-glutamate => ADP + N-Acetyl-L-glutamyl 5-phosphate  (cytoplasm)
   Genes: G_MEE9942480__46__1
   Rhea 14632, 14631; KEGG R02649; MetaNetX MNXR95256

19. Glutamate 5-kinase (GLU5K), EC 2.7.2.11
   ATP + L-Glutamate => ADP + L-Glutamate 5-phosphate  (cytoplasm)
   Genes: G_MEE9942401__46__1
   Rhea 14878, 14880; KEGG R00239; MetaNetX MNXR100277

20. Glutamate-5-semialdehyde dehydrogenase (G5SD), EC 1.2.1.41
   H+ + NADPH + L-Glutamate 5-phosphate => Phosphate + NADP+ + L-Glutamate 5-semialdehyde  (cytoplasm)
   Genes: G_MEE9941434__46__1
   Rhea 19541, 19543; KEGG R03313; MetaNetX MNXR99896

21. L-glutamate 5-semialdehyde dehydratase (spontaneous) (G5SADs)
   L-Glutamate 5-semialdehyde => H+ + 1-Pyrroline-5-carboxylate + H2O  (cytoplasm)
   Genes: none (spontaneous)
   Rhea 28237, 28234; KEGG R03314; MetaNetX MNXR99897

22. Pyrroline-5-carboxylate reductase (P5CR), EC 1.5.1.2
   2 H+ + 1-Pyrroline-5-carboxylate + NADPH => NADP+ + L-Proline  (cytoplasm)
   Genes: G_MEE9942283__46__1
   Rhea 14111, 14112; KEGG R01251; MetaNetX MNXR102302

23. Proline dehydrogenase (q8) (PROD3)
   Ubiquinone-8 + L-Proline => H+ + Ubiquinol-8 + 1-Pyrroline-5-carboxylate  (cytoplasm)
   Genes: G_MEE9940684__46__1

24. 1-pyrroline-5-carboxylate dehydrogenase (P5CD), EC 1.5.1.12, 1.2.1.88
   NAD+ + 1-Pyrroline-5-carboxylate + 2 H2O => H+ + L-Glutamate + NADH  (cytoplasm)
   Genes: G_MEE9940684__46__1
   Rhea 16417, 16418; KEGG R00707; MetaNetX MNXR102301

25. Succinate-semialdehyde dehydrogenase (NAD) (SSALx), EC 1.2.1.16, 1.2.1.24
   NAD+ + H2O + Succinic semialdehyde => 2 H+ + Succinate + NADH  (cytoplasm)
   Genes: G_MEE9941117__46__1
   Rhea 13218, 13219; KEGG R00713; MetaNetX MNXR104540

26. Succinate-semialdehyde dehydrogenase (NADP) (SSALy), EC 1.2.1.79, 1.2.1.16
   NADP+ + H2O + Succinic semialdehyde => 2 H+ + Succinate + NADPH  (cytoplasm)
   Genes: G_MEE9941117__46__1
   Rhea 13216, 13215; KEGG R00714; MetaNetX MNXR104541

27. Gamma-hydroxybutyrate dehydrogenase (NADH) (GHBDHx), EC 1.1.1.61
   H+ + NADH + Succinic semialdehyde <=> Gamma-hydroxybutyrate + NAD+  (cytoplasm)
   Genes: G_MEE9939500__46__1
   Rhea 23948, 23950; KEGG R01644; MetaNetX MNXR100140

28. Ornithine Decarboxylase (ORNDC), EC 4.1.1.17
   H+ + Ornithine => Putrescine + CO2  (cytoplasm)
   Genes: G_MEE9942114__46__1
   Rhea 22964, 22967; KEGG R00670; MetaNetX MNXR102209

29. Succinylornithine transaminase (SOTA), EC 2.6.1.81
   2-Oxoglutarate + N2-Succinyl-L-ornithine => N2-Succinyl-L-glutamate 5-semialdehyde + L-Glutamate  (cytoplasm)
   Genes: G_MEE9937116__46__1
   Rhea 16954, 16953; KEGG R04217; MetaNetX MNXR104477

30. Succinylglutamic semialdehyde dehydrogenase (SGSAD), EC 1.2.1.71
   N2-Succinyl-L-glutamate 5-semialdehyde + NAD+ + H2O => 2 H+ + N2-Succinyl-L-glutamate + NADH  (cytoplasm)
   Genes: G_MEE9937352__46__1
   Rhea 10813, 10812; KEGG R05049; MetaNetX MNXR104368

31. Carbamoyl-phosphate synthase (glutamine-hydrolysing) (CBPS), EC 6.3.5.5
   2 ATP + L-Glutamine + Bicarbonate + H2O => 2 H+ + 2 ADP + Phosphate + L-Glutamate + Carbamoyl phosphate  (cytoplasm)
   Genes: G_MEE9941525__46__1 and G_MEE9941526__46__1
   Rhea 18635, 18633; KEGG R00575; MetaNetX MNXR96485

32. Arginine decarboxylase (ARGDCpp), EC 4.1.1.19
   H+ + L-Arginine => Agmatine + CO2  (periplasm)
   Genes: G_MEE9942114__46__1
   Rhea 17641, 17642; KEGG R00566; MetaNetX MNXR95940

33. Aminopeptidase (pro-gly) (AMPTASEPG)
   L-Prolinylglycine + H2O => Glycine + L-Proline  (cytoplasm)
   Genes: G_MEE9938783__46__1 or G_MEE9938484__46__1
   Rhea 28802, 28799; MetaNetX MNXR95829

34. Adenosylmethionine decarboxylase (ADMDC), EC 4.1.1.50
   H+ + S-Adenosyl-L-methionine => S-Adenosylmethioninamine + CO2  (cytoplasm)
   Genes: G_MEE9941386__46__1
   Rhea 15982, 15983; KEGG R00178; MetaNetX MNXR95455

35. Aminopropylcadaverine synthase (APCS), EC 2.5.1.16
   1,5-Diaminopentane + S-Adenosylmethioninamine => H+ + 5-Methylthioadenosine + N-3-aminopropyl-1,5-diaminopentane  (cytoplasm)
   Genes: G_MEE9941391__46__1
   Rhea 33387, 33389; KEGG R08359; MetaNetX MNXR95867

Genes: G_MEE9941434__46__1, G_MEE9941116__46__1, G_MEE9941117__46__1, G_MEE9942114__46__1, G_MEE9937809__46__1, G_MEE9939978__46__1, G_MEE9941391__46__1, G_MEE9937157__46__1, G_MEE9937668__46__1, G_MEE9939334__46__1, G_MEE9938867__46__1, G_MEE9937116__46__1, G_MEE9937352__46__1, G_MEE9938868__46__1, G_MEE9939345__46__1, G_MEE9942179__46__1, G_MEE9941525__46__1, G_MEE9941526__46__1, G_MEE9942480__46__1, G_MEE9938890__46__1, G_MEE9938783__46__1, G_MEE9938484__46__1, G_MEE9938859__46__1, G_MEE9942401__46__1, G_MEE9939500__46__1, G_MEE9942283__46__1, G_MEE9940684__46__1, G_MEE9938930__46__1, G_MEE9941386__46__1, G_MEE9937312__46__1, G_MEE9937614__46__1